One subsystem of AGORA2 Enterococcus faecalis R712, a genome-scale metabolic model of Enterococcus faecalis R712, version 2.01: 3 reactions and 6 genes.

1. Trimetaphosphate hydrolase
   Water + Trimetaphosphate <=> proton + triphosphate(5-)  (cytosol)
   Genes: WP_002389647.1

2. triphosphoribosyl-dephospho-CoA synthase
   ATP + Dephospho-CoA + proton <=> Adenine + 2-(5-triphosphoribosyl)-3-dephospho-CoA  (cytosol)
   Genes: WP_002356624.1 or WP_002358353.1 or HMPREF9377_RS10280 or HMPREF9377_RS13480

3. Peptide-methionine thioredoxin-disulfide S-oxidoreductase
   Water + Peptide-L-methionine + Oxidized thioredoxin <=> Peptide-L-methionine (R)-S-oxide + Reduced thioredoxin  (cytosol)
   Genes: HMPREF9377_RS18640

Genes: WP_002389647.1, WP_002356624.1, WP_002358353.1, HMPREF9377_RS10280, HMPREF9377_RS13480, HMPREF9377_RS18640

Subsystem: Others